One subsystem of AGORA2 Enterococcus faecalis RMC5, a genome-scale metabolic model of Enterococcus faecalis RMC5, version 2.01: 188 reactions and 121 genes.

1. Demand for ATP, Cytosolic
   ATP + Water => ADP + proton + hydrogenphosphate  (cytosol)

2. DNA replication
   => DNA replication  (cytosol)
   Genes: WMI_RS14830 and WMI_RS03710 and WMI_RS06275 and WMI_RS14740 and WMI_RS10070 and WMI_RS13300 and (WMI_RS07120 or WMI_RS09170) and WMI_RS10130 and (WMI_RS17195 or WMI_RS16980 or WMI_RS16835 or WMI_RS04930 or WMI_RS03725 or WMI_RS0103170) and WMI_RS03690 and WMI_RS10650 and WMI_RS06280 and WMI_RS10495 and WMI_RS16000 and unknown gene and WMI_RS03695 and WMI_RS07910 and WMI_RS09990 and WMI_RS03715 and WMI_RS16150 and WMI_RS10490 and unknown gene and WMI_RS10075

3. Protein biosynthesis
   => Protein biosynthesis  (cytosol)
   Genes: WMI_RS15315 and WMI_RS04435 and WMI_RS03740 and WMI_RS13115 and WMI_RS04440 and WMI_RS11905 and WMI_RS04410 and WMI_RS13080 and WMI_RS13285 and WMI_RS04475 and WMI_RS07525 and WMI_RS06655 and unknown gene and WMI_RS14530 and WMI_RS07705 and WMI_RS13110 and WMI_RS04505 and WMI_RS04415 and WMI_RS04500 and WMI_RS04385 and WMI_RS10860 and WMI_RS15840 and WMI_RS13155 and (WMI_RS03435 or WMI_RS04120) and (WMI_RS04480 or WMI_RS16485) and WMI_RS04490 and WMI_RS04530 and WMI_RS04510 and WMI_RS04425 and WMI_RS11615 and WMI_RS14535 and WMI_RS04540 and WMI_RS16575 and WMI_RS07275 and WMI_RS04430 and WMI_RS03885 and (WMI_RS11070 or WMI_RS05845) and WMI_RS04420 and WMI_RS04455 and WMI_RS16105 and WMI_RS04550 and WMI_RS03685 and WMI_RS04445 and WMI_RS08610 and WMI_RS04710 and WMI_RS13425 and (WMI_RS17345 or WMI_RS07930) and WMI_RS07535 and (WMI_RS12795 or WMI_RS14250) and WMI_RS04460 and WMI_RS11900 and WMI_RS14935 and WMI_RS09675 and WMI_RS07270 and WMI_RS15865 and WMI_RS03895 and WMI_RS06300 and WMI_RS16580 and WMI_RS04495 and WMI_RS04450 and WMI_RS16140 and WMI_RS03730 and (WMI_RS14595 or WMI_RS14925 or WMI_RS16490) and WMI_RS06295 and WMI_RS04465 and WMI_RS04470 and WMI_RS14525 and WMI_RS07345 and WMI_RS06290 and WMI_RS08340 and WMI_RS12940 and WMI_RS04685 and WMI_RS04485 and WMI_RS03720 and WMI_RS04380 and WMI_RS04535 and WMI_RS08335

4. RNA transcription
   => RNA transcription  (cytosol)
   Genes: WMI_RS16005 and WMI_RS16610 and WMI_RS08715 and WMI_RS04545 and WMI_RS09995 and WMI_RS10165 and WMI_RS16605 and WMI_RS08720 and WMI_RS03680 and WMI_RS11620 and unknown genes and WMI_RS09120

Boundary reactions, cytosol, leaves the system: 2-(Hydroxymethyl)phenol; 4-Hydroxy-benzyl alcohol; 5-deoxyribose; 5-Methylthio-D-ribose; S-Adenosyl-4-methylthio-2-oxobutanoate; glycolaldehyde; Hydroquinone; Sodium; teichuronic acid (GlcA + GalNac, 45 repeating unit).

Boundary reactions, cytosol, both ways: 4,5-dihydroxy-2,3-pentanedione; Produced biomass; Peptidoglycan polymer (n-1 subunits).

Boundary reactions, extracellular space, both ways: 1,5-Diaminopentane; 2-Oxobutanoate; L-dopa; 4-Aminobenzoate; 4-Amino-5-hydroxymethyl-2-methylpyrimidine; 5-Fluorouracil; 5-Methyltetrahydrofolate; 7-Aminoclonazepam; chenodeoxycholate; Acetate; Acetaldehyde; N-acetyl-D-glucosamine; (R)-Acetoin; Adenine; Adenosine; Adenosylcobalamin; L-alanine; L-alanyl-L-aspartate; L-alanyl-L-glutamine; L-alanyl-L-glutamate; L-alanylglycine; L-alanyl-L-histidine; L-alanyl-L-leucine; L-alanyl-L-threonine; Allantoin; 7-Amino Nitrozepam; L-arabinose; Arbutin; L-arginine; Arsenobetaine; L-asparagine; L-aspartate; Biotin; calcium(2+); Cob(I)alamin; Cob(II)alamin; Cadmium; cellobiose; L-cysteinylglycine; Chloramphenicol; Choline; Cholate; Choline sulfate; Citrate; Chloride; Carbon dioxide; Co2+; L-Carnitine; cytosine; crotonobetaine; Cu2+; L-cysteine; Clonazepam; Gemcitabine; 2,2-Difluorodeoxyuridine; glycochenodeoxycholate; Dopamine; 2-deoxy-D-ribose; Ethanolamine; Ethanol; 5-Fluorocytosine; Fe2+; Fe3+; Ferrichrome; Folate; Formate; D-Fructose; D-Galactose; galactitol; D-Glucosamine; gamma-butyrobetaine; glycocholate; D-glucose; D-gluconate; L-glutamine; L-glutamate; Glycine; Glycyl-L-asparagine; Glycyl-L-aspartate; glycine betaine; Glycerol; Gly-Cys; Glycyl-L-glutamine; Glycyl-L-glutamate; Glycylleucine; Glycyl-L-methionine; Glycylphenylalanine; Glycylproline; Glycyl-L-tyrosine; Guanine; proton; Water; Hydrogen sulfide; Hg2+; L-histidine; Hypoxanthine; L-isoleucine; potassium; Kestose (2 fru, 1 glc inulin-type fructo-oligosaccharide); Kestopentaose (4 fru, 1 glc inulin-type fructo-oligosaccharide); Kestotetraose (3 fru, 1 glc inulin-type fructo-oligosaccharide); L-lactate; Lactose; L-leucine; L-lysine; L-malate; Maltose; Maltohexaose; maltotriose; D-Mannose; D-Methionine; L-methionine; L-methionyl-L-alanine; L-methionine-R-sulfoxide; L-Methionine Sulfoxide; magnesium; Mn2+; D-Mannitol; Menaquinone 7; Menaquinone 8; Sodium; Nicotinate; Nitrosochloramphenicol; Ammonium; NMN; Nitrite; Nitrate; Nitrazepam, Benzalin, Neozepam; O2; Ornithine; Lead; L-phenylalanine; Protoheme; hydrogenphosphate; Pimelate; (R)-Pantothenate; Diphosphate; L-proline; Putrescine; Pyridoxamine; Pyridoxal; Pyridoxine; Pyruvate; Ubiquinone-8; R406; R788 (Fostamatinib); D-ribose; Riboflavin; Salicin; D-glucitol.

Boundary reactions, extracellular space, both ways: L-serine; sulfate; Spermidine; Succinate; Sucrose; Taurine; taurocholate; taurochenodeoxycholate; 5,6,7,8-Tetrahydrofolate; Thiamin; L-threonine; trimethylamine; Trimethylamine N-oxide; Trehalose; L-tryptophan; Tyramine; L-tyrosine; uracil; Urea; L-valine; Xanthine; Zinc.

Subsystem: Exchange/demand reaction